Phenazine biosynthesis - Flavobacterium sp. SLB02
KEGG pathway flz00405
Organism: Flavobacterium sp. SLB02 (Prokaryotes > Bacteria > Bacteroidota > Flavobacterium)
The steps and any description are KEGG's general ones. This genome's genes are matched to them by orthology.
Only part of this genome's gene assignments is listed here.
Class: Metabolism > Biosynthesis of other secondary metabolites

Reactions:
  (5S,6S)-6-Amino-5-hydroxycyclohexa-1,3-diene-1-carboxylate <=> (1R,6S)-6-Amino-5-oxocyclohex-2-ene-1-carboxylate (R09707, EC 5.3.3.17). Catalysed by trans-2,3-dihydro-3-hydroxyanthranilate isomerase: GIY83_13755.
